One subsystem of Vibrio parahaemolyticus RIMD 2210633 SEED model (ModelSEED/ProjectNotebooks), a genome-scale metabolic model of Vibrio parahaemolyticus RIMD 2210633: 6 reactions and 5 genes.

reaction | equation | compartment | EC | gene rule | PMID
Deoxyguanosine:orthophosphate ribosyltransferase | Phosphate + H+ + Deoxyguanosine <-> Guanine + deoxyribose-1-phosphate | cytosol | 2.4.2.1 | (peg.2433) or (peg.4555) | -
Deoxyadenosine:orthophosphate ribosyltransferase | Phosphate + H+ + Deoxyadenosine <-> Adenine + deoxyribose-1-phosphate | cytosol | 2.4.2.1 | (peg.2433) or (peg.4555) | -
2-Deoxy-D-ribose 1-phosphate 1,5-phosphomutase | deoxyribose-1-phosphate <-> deoxyribose-5-phosphate | cytosol | 5.4.2.7 | peg.2434 | -
2-Deoxy-D-ribose-5-phosphate acetaldehyde-lyase | deoxyribose-5-phosphate <-> Acetaldehyde + Glyceraldehyde3-phosphate | cytosol | 4.1.2.4 | peg.2436 | -
Deoxyribokinase | ADP + deoxyribose-5-phosphate <-> ATP + Thyminose | cytosol | 2.7.1.15 | peg.4163 | -
D-Ribose 1,5-phosphomutase | Ribose 1-phosphate <-> ribose-5-phosphate | cytosol | 5.4.2.2 | peg.2434 | -

Genes: peg.2433, peg.4555, peg.2434, peg.2436, peg.4163

Subsystem: Deoxyribose and Deoxynucleoside Catabolism